# Cardiolipin Biosynthesis CL(22:5(4Z,7Z,10Z,13Z,16Z)/20:5(5Z,8Z,11Z,14Z,17Z)/16:1(9Z)/16:0) (SMP0252285)

Organism: Homo sapiens
Category: Metabolite Pathway / Metabolic

## Summary
Cardiolipin (CL) is an important component of the inner mitochondrial membrane where it constitutes about 20% of the total lipid composition. It is essential for the optimal function of numerous enzymes that are involved in mitochondrial energy metabolism (Wikipedia). Cardiolipin biosynthesis occurs mainly in the mitochondria, but there also exists an alternative synthesis route for CDP-diacylglycerol that takes place in the endoplasmic reticulum. This second route may supplement this pathway. All membrane-localized enzymes are coloured dark green in the image. First, dihydroxyacetone phosphate (or glycerone phosphate) from glycolysis is used by the cytosolic enzyme glycerol-3-phosphate dehydrogenase [NAD(+)] to synthesize sn-glycerol 3-phosphate. Second, the mitochondrial outer membrane enzyme glycerol-3-phosphate acyltransferase esterifies an acyl-group to the sn-1 position of sn-glycerol 3-phosphate to form 1-acyl-sn-glycerol 3-phosphate (lysophosphatidic acid or LPA). Third, the enzyme 1-acyl-sn-glycerol-3-phosphate acyltransferase converts LPA into phosphatidic acid (PA or 1,2-diacyl-sn-glycerol 3-phosphate) by esterifying an acyl-group to the sn-2 position of the glycerol backbone. PA is then transferred to the inner mitochondrial membrane to continue cardiolipin synthesis. Fourth, magnesium-dependent phosphatidate cytidylyltransferase catalyzes the conversion of PA into CDP-diacylglycerol. Fifth, CDP-diacylglycerol--glycerol-3-phosphate 3-phosphatidyltransferase synthesizes phosphatidylglycerophosphate (PGP). Sixth, phosphatidylglycerophosphatase and protein-tyrosine phosphatase dephosphorylates PGP to form phosphatidylglycerol (PG). Last, cardiolipin synthase catalyzes the synthesis of cardiolipin by transferring a phosphatidyl group from a second CDP-diacylglycerol to PG. It requires a divalent metal cation cofactor.

## Reactions among these elements
1. Dihydroxyacetone phosphate + NADH => Glycerol 3-phosphate + NAD; catalysed by Glycerol-3-phosphate dehydrogenase [NAD(+)], cytoplasmic (GPD1)
2. Osbondoyl-CoA + Glycerol 3-phosphate => Coenzyme A + LysoPA(22:5(4Z,7Z,10Z,13Z,16Z)/0:0); catalysed by Glycerol-3-phosphate acyltransferase (GPAM)

## Proteins
Glycerol-3-phosphate dehydrogenase [NAD(+)], cytoplasmic (GPD1, P21695); 1-Acyl-sn-glycerol-3-phosphate acyltransferase epsilon (AGPAT5, Q9NUQ2); Phosphatidate cytidylyltransferase 2 (CDS2, O95674); CDP-diacylglycerol--glycerol-3-phosphate 3-phosphatidyltransferase, mitochondrial (PGS1, Q32NB8); Phosphatidylglycerophosphatase and protein-tyrosine phosphatase 1 (PTPMT1, Q8WUK0); Cardiolipin synthase (CRLS1, Q9UJA2); Glycerol-3-phosphate acyltransferase

## Genes in the diagram
GPAM

## Metabolites
CDP-DG(16:1(9Z)/16:0); Coenzyme A; Cytidine monophosphate; Cytidine triphosphate; Dihydroxyacetone phosphate; Eicosapentaenoyl-CoA; Glycerol 3-phosphate; Hydrogen Ion; LysoPA(22:5(4Z,7Z,10Z,13Z,16Z)/0:0); NAD; NADH; Osbondoyl-CoA; PA(22:5(4Z,7Z,10Z,13Z,16Z)/20:5(5Z,8Z,11Z,14Z,17Z)); PG(16:0/16:0); Phosphate; Pyrophosphate; Water

## References
PMID 16678169, PMID 21173190, PMID 22409430, PMID 18238778, PMID 16460752, PMID 24549054, PMID 7772607, PMID 14702039, PMID 17974005